alpha-Linolenic acid metabolism in Streptococcus thermophilus (strain ATCC BAA-491 / LMD-9)
Subsystem of Path2Models BMID000000140502, a genome-scale metabolic model of Streptococcus thermophilus (strain ATCC BAA-491 / LMD-9). It holds 3 reactions and 1 gene.
The model assigns no subsystems; reactions are grouped by the KEGG pathway of their KEGG reaction, so a group may be only a fragment of its pathway. Arrows are two-way because the pipeline did not curate directions.

reaction | equation | compartment | EC | gene rule | PMID
R07897 | H2O + OPC4-trans-2-enoyl-CoA ⇌ OPC4-3-hydroxyacyl-CoA | intracellular | 4.2.1.17, 4.2.1.74 | MetaCyc_GJ9F_427_MONOMER | -
R07893 | H2O + OPC6-trans-2-enoyl-CoA ⇌ OPC6-3-hydroxyacyl-CoA | intracellular | 4.2.1.17, 4.2.1.74 | MetaCyc_GJ9F_427_MONOMER | -
R07889 | H2O + OPC8-trans-2-enoyl-CoA ⇌ OPC8-3-hydroxyacyl-CoA | intracellular | 4.2.1.17, 4.2.1.74 | MetaCyc_GJ9F_427_MONOMER | -